410072.0 (lanl/friendlyNets): Butanoate metabolism
Organism: Allocoprococcus comes
3 reactions and 5 genes.
The model file names no subsystems; reactions are grouped by the subsystem or pathway that their identifiers have in BiGG, VMH, KEGG or MetaCyc, so a group may be only a fragment of its pathway.

1. rxn02527 (rxn02527_c0), EC 1.1.1.-
   Butanal + NADH + H+ ⇌ n-Butanol + NAD  (cytosol)
   Genes: QRT50528.1 or QRT50682.1 or QRT48334.1

2. butanoyl-CoA:phosphate butanoyltransferase (rxn00871_c0), EC 2.3.1.19
   Phosphate + Butyryl-CoA ⇌ Butanoylphosphate + CoA  (cytosol)
   Genes: QRT49416.1

3. ATP:butanoate 1-phosphotransferase (rxn01236_c0), EC 2.7.2.7
   Butyrate + ATP ⇌ ADP + Butanoylphosphate  (cytosol)
   Genes: QRT49415.1

Genes: QRT50528.1, QRT50682.1, QRT48334.1, QRT49416.1, QRT49415.1